One subsystem of L_lactis_NZ9000 (DriesClose/Validation-PaRMMoSaHN), a genome-scale metabolic model of an organism or community that the file does not name: 3 reactions and 2 genes.

1. ATP:riboflavin 5'-phosphotransferase, EC 2.7.1.26
   Riboflavin + ATP → H+ + ADP + FMN  (cytosol)
   Genes: KDHFCO_07465

2. FMNH2:NAD+ oxidoreductase, EC 1.5.1.39
   2 H+ + NADH + FMN → NAD + FMNH2  (cytosol)
   Genes: KDHFCO_02975

3. FMNH2:NADP+ oxidoreductase, EC 1.5.1.38
   2 H+ + NADPH + FMN → NADP + FMNH2  (cytosol)
   Genes: KDHFCO_02975

Genes: KDHFCO_07465, KDHFCO_02975

Subsystem: 5,6-dimethylbenzimidazole biosynthesis I (aerobic)